Galactose metabolism in Ruminococcaceae nov ERR1022311
Subsystem of AGORA2 Ruminococcaceae nov ERR1022311, a genome-scale metabolic model of Ruminococcaceae nov ERR1022311, version 2.01. It holds 5 reactions and 13 genes.

1. UTP-Glucose-1-Phosphate Uridylyltransferase, EC 2.7.7.9
   D-Glucose 1-phosphate + H+ + UTP <=> Diphosphate + UDPglucose  (cytosol)
   Genes: ERR1022311.contigs.RAST.CDS.2430

2. UDPglucose 4-Epimerase, EC 5.1.3.2
   UDPglucose <=> UDP-D-galactose(2-)  (cytosol)
   Genes: ERR1022311.contigs.RAST.CDS.1027

3. Galactose-1-Phosphate Uridylyltransferase, EC 2.7.7.10, 2.7.7.64
   D-galactopyranose 1-phosphate + H+ + UTP <=> Diphosphate + UDP-D-galactose(2-)  (cytosol)
   Genes: ERR1022311.contigs.RAST.CDS.2746

4. b-galactosidase, EC 3.2.1.23
   H2O + Lactose => D-Galactose + D-glucose  (cytosol)
   Genes: ERR1022311.contigs.RAST.CDS.2002 or ERR1022311.contigs.RAST.CDS.166 or ERR1022311.contigs.RAST.CDS.946 or ERR1022311.contigs.RAST.CDS.2718 or ERR1022311.contigs.RAST.CDS.878 or ERR1022311.contigs.RAST.CDS.879 or ERR1022311.contigs.RAST.CDS.1623 or ERR1022311.contigs.RAST.CDS.1302

5. Galactokinase, EC 2.7.1.6
   ATP + D-Galactose => ADP + D-galactopyranose 1-phosphate + H+  (cytosol)
   Genes: ERR1022311.contigs.RAST.CDS.1832 or ERR1022311.contigs.RAST.CDS.446

Genes: ERR1022311.contigs.RAST.CDS.1832, ERR1022311.contigs.RAST.CDS.446, ERR1022311.contigs.RAST.CDS.2746, ERR1022311.contigs.RAST.CDS.2430, ERR1022311.contigs.RAST.CDS.2002, ERR1022311.contigs.RAST.CDS.166, ERR1022311.contigs.RAST.CDS.946, ERR1022311.contigs.RAST.CDS.2718, ERR1022311.contigs.RAST.CDS.878, ERR1022311.contigs.RAST.CDS.879, ERR1022311.contigs.RAST.CDS.1623, ERR1022311.contigs.RAST.CDS.1302, ERR1022311.contigs.RAST.CDS.1027